iMK_draft06 (jdtibochab/sensitivityAnalysis): genome-scale metabolic model of an organism or community that the file does not name
File iMK_draft06.mat in the GitHub repository jdtibochab/sensitivityAnalysis.

The model has 4724 reactions, 2870 metabolites and 1816 genes. Metabolites by compartment: cytosol 1470, mitochondria 528, chloroplast 439, peroxisome/glyoxysome 177, extracellular space 83, nucleus 56, compartment p 48, endoplasmic reticulum 21, Golgi apparatus 15, thylakoid 10, flagellum 8, compartment l 5, vacuole 5, eyespot 5.
The model file names no subsystems; reactions are grouped by the subsystem or pathway that their identifiers have in BiGG, VMH, KEGG or MetaCyc, so a group may be only a fragment of its pathway.

Subsystems (reactions, genes):
- Triacylglycerol biosynthesis: 1056, 4
- Reactions with no subsystem: 583, 54
- Phosphoglycerolipid metabolism: 502, 28
- Galactoglycerolipid metabolism: 276, 27
- Fatty acid degradation, peroxisome: 135, 36
- Fatty acid degradation, mitochondria: 125, 41
- Fatty acid biosynthesis: Long chain omega-3 synthesis: 115, 10
- Transport, mitochondria: 100, 30
- Transport, chloroplast: 96, 38
- Triacylglycerol degradation: 83, 12
- Fatty acid biosynthesis: 70, 38
- Inositol phosphate metabolism: 70, 10
- Nucleotide metabolism: Purine metabolism: 69, 160
- Exchange: 40, 7
- Membrane Lipid Metabolism: 37, 25
- Amino acid metabolism: Aminoacyl-tRNA biosynthesis: 36, 68
- Nucleotide metabolism: Pyrimidine metabolism: 35, 42
- Glycerophospholipid Metabolism: 35, 16
- Nucleotides: 33, 27
- Transport, fatty acids: 32, 1
- Transport, extracellular: 29, 74
- Glycolysis/Gluconeogenesis/Entner-Doudoroff pathway: 27, 93
- Porphyrin and chlorophyll metabolism: 27, 47
- Pyruvate metabolism: 26, 74
- Transport, cytosol: 26, 2
- Fatty acid biosynthesis, mitochondria: 25, 18
- Amino acid metabolism: Alanine, Aspartate and Glutamate metabolism: 24, 45
- Cofactor biosynthesis: Folate biosynthesis: 24, 42
- Amino acid metabolism: Cysteine and Methionine metabolism: 24, 48
- Amino acid metabolism: Glycine, Serine and Threonine metabolism: 23, 53
- Biosynthesis of steroids: Terpenoid backbone synthesis: 22, 30
- Amino acid metabolism: Valine, Leucine and Isoleucine biosynthesis: 21, 31
- Amino acid metabolism: Proline and Arginine metabolism: 21, 35
- Transport, peroxisome: 20, 4
- Purine metabolism: 20, 34
- Carotenoid biosynthesis: 19, 22
- Cofactor and Prosthetic Group Biosynthesis: 18, 41
- N-Glycan biosynthesis: 17, 16
- Cell Envelope Biosynthesis: 17, 10
- Pentose phosphate pathway: 16, 27
- Amino acid metabolism: Valine, Leucine and Isoleucine degradation: 15, 46
- Amino acid metabolism: Phenylalanine, Tyrosine, Tryptophan biosynthesis: 15, 34
- Oxidative phosphorylation: 14, 53
- Oxidative Phosphorylation: 14, 58
- Photosynthesis: 13, 43
- Alternate Carbon Metabolism: 13, 24
- TCA cycle: 12, 37
- Cofactor biosynthesis: Vitamin B6: 12, 8
- Fatty acid metabolism: 12, 22
- Tyrosine metabolism: 11, 4
- Glyoxylate cycle; TCA cycle; Dicarboxylate metabolism: 10, 31
- Calvin-Benson cycle: 10, 33
- Nucleotide sugar metabolism: 10, 19
- Cofactor biosynthesis: Thiamine (B1): 10, 9
- Cofactor biosynthesis: Riboflavin biosynthesis: 10, 15
- Cofactor biosynthesis: Nicotinate and Nicotinamide metabolism: 9, 20
- Biosynthesis of steroids: Ubiquinone/Terpenoid-quinone biosynthesis: 9, 7
- Transport: 9, 17
- Valine, leucine and isoleucine degradation: 9, 29
- Carbohydrates and related molecules: 9, 12
- Nucleotide Salvage Pathway: 9, 8
- Metabolism of other amino acids: Selenoamino acid metabolism: 8, 23
- Metabolism of other amino acids: Glutathione metabolism: 8, 13
- Amino acid metabolism: Histidine metabolism: 8, 10
- Sulfolipid metabolism: 8, 2
- Cysteine Metabolism: 8, 24
- Complex Alcohol Metabolism: 8, 3
- Glycine, serine and threonine metabolism: 8, 23
- Pyrimidine metabolism: 8, 10
- Transport, triacylglycerol: 8, 0
- Cofactor biosynthesis: Pantothenate and CoA biosynthesis: 7, 20
- Nitrogen metabolism: 7, 13
- Sphingolipid metabolism: 7, 9
- Biosynthesis of steroids: Steroid synthesis: 7, 6
- Butanoate metabolism: 7, 17
- Fatty Acid Metabolism: 7, 13
- Arginine and Proline Metabolism: 7, 32
- Propanoate metabolism: 7, 9
- Citric Acid Cycle: 7, 23
- Folate Metabolism: 7, 15
- Phenylalanine, tyrosine and tryptophan biosynthesis: 7, 7
- Fructose and mannose metabolism: 6, 8
- Sulfur metabolism: 6, 14
- Cofactor biosynthesis: Biotin biosynthesis: 6, 4
- Ascorbate metabolism: 6, 7
- Glutamate metabolism: 6, 18
- Aldehyde degradation: 6, 4
- Tryptophan metabolism: 6, 6
- Cysteine metabolism: 6, 5
- Arginine and proline metabolism: 6, 6
- Limonene and pinene degradation: 6, 11
- Glycine and Serine Metabolism: 6, 15
- Valine, Leucine, and Isoleucine Metabolism: 6, 24
- Carbon fixation: 5, 16
- Urea cycle: 5, 14
- Amino acid metabolism: Lysine biosynthesis: 5, 5
- Cofactor biosynthesis: Regeneration: 5, 9
- Fatty Acid Degradation: 5, 17
- Amino acid metabolism: Lysine degradation: 5, 23
- B-Ketoadipate pathway: 5, 3
- Other Amino Acid Metabolism: 5, 16
- Glycolysis/Gluconeogenesis: 5, 18
- Alanine and Aspartate Metabolism: 5, 12
- Biosynthesis of steroids: 5, 3
- Methionine Metabolism: 5, 19
- Glycolysis / Gluconeogenesis: 5, 23
- Murein Biosynthesis: 5, 1
- Starch and sucrose metabolism: 4, 6
- Amino acid metabolism: Tyrosine metabolism: 4, 6
- Galactose metabolism: 4, 8
- Fatty acid oxidation: 4, 14
- Amino sugar metabolism: 4, 6
- Nitrogen Metabolism: 4, 6
- Lipids: 4, 13
- One carbon pool by folate: 4, 9
- PHAs Metabolism: 4, 3
- ROS Detoxification: 4, 5
- Drug metabolism - other enzymes: 3, 4
- Pyruvate Metabolism: 3, 5
- Alanine and aspartate metabolism: 3, 7
- Glutathione Metabolism: 3, 9
- Histidine metabolism: 3, 10
- Glycine, Serine, and Threonine Metabolism: 3, 8
- Glycerolipid Synthesis: 3, 7
- Glutamate Metabolism: 3, 2
- Cholesterol Metabolism: 3, 4
- NAD Biosynthesis: 3, 8
- Thiamine Metabolism: 3, 3
- Amino acid metabolism: Asparagine metabolism: 2, 4
- Amino acid metabolism: Homoserine biosynthesis: 2, 5
- Valine, leucine and isoleucine degradation;Valine, leucine and isoleucine biosynthesis: 2, 1
- Valine, leucine and isoleucine biosynthesis: 2, 10
- Cofactor biosynthesis: Carnitine biosynthesis: 2, 3
- Pentose interconversions: 2, 3
- Phylloquinone biosynthesis: 2, 2
- Phenylalanine tyrosine and tryptophan biosynthesis: 2, 8
- Methylglyoxal Metabolism: 2, 6
- Amino acids and related molecules: 2, 14
- Riboflavin Metabolism: 2, 6
- Riboflavin metabolism: 2, 4
- Folate biosynthesis: 2, 9
- Glycerolipid metabolism: 2, 6
- Tyrosine, Tryptophan, and Phenylalanine Metabolism: 2, 16
- Pantothenate and CoA Biosynthesis: 2, 7
- Threonine and Lysine Metabolism: 2, 4
- beta-Alanine metabolism: 2, 8
- Transport, Inner Membrane: 2, 7
- Biomass and maintenance functions: 2, 36
- Energy Metabolism: 2, 34
- Transport, Mitochondrial: 2, 12
- Vitamins & Cofactor Biosynthesis: 2, 4
- Sterol Biosynthesis: 2, 2
- Urea cycle/amino group metabolism: 2, 1
- Inorganic Ion Transport and Metabolism: 2, 5
- Drug metabolism - cytochrome P450: 2, 1
- Methionine metabolism: 2, 10
- Biosynthesis of unsaturated fatty acids: 2, 7
- Ascorbate and Aldarate Metabolism: 2, 5
- Peptidoglycan Metabolism: 2, 8
- Glyoxylate metabolism: 2, 3
- Tetrahydrobiopterin: 2, 4
- Pentose and Glucuronate Interconversions: 2, 1
- Fatty Acid  Biosynthesis: 2, 3
- Synthesis and degradation of Ketones Bodies: 2, 7
- tRNA charging: 2, 11
- Sterol Metabolism: 2, 1
- Nicotinate and nicotinamide metabolism: 2, 7
- Phenylalanine metabolism: 2, 5
- Pentose Phosphate Pathway: 2, 4
- Selenoamino acid metabolism: 2, 11
- Unassigned: 2, 5
- Transport, thylakoid: 2, 0
- Lipid Metabolism: 1, 1
- Cardiolipin biosynthesis: 1, 1
- Alternate Carbon and Nitrogen source, Nucleotide Metabolism: 1, 1
- Vitamin C metabolism: 1, 4
- Vitamin B6 metabolism: 1, 4
- Metabolism of other amino acids: beta-Alanine metabolism: 1, 1
- UREA CYCLE: 1, 1
- Plastoquinol biosynthesis: 1, 1
- Sulfolipid Biosynthesis: 1, 4
- Aromatic Acid Breakdown: 1, 5
- Aromatic Compound degradation: 1, 1
- Urea cycle and metabolism of amino groups: 1, 5
- PHB byosynthesis: 1, 3
- Polyamine metabolism: 1, 5
- Nucleotides and nucleic acids: 1, 6
- Aminosugar Metabolism: 1, 1
- 1 2 Propanediol Catabolism: 1, 3
- Glycerolipid Metabolism: 1, 3
- Peptidoglycan biosynthesis: 1, 1
- Methionine metabolism;Urea cycle and metabolism of amino groups: 1, 2
- Pentose and glucuronate interconversions: 1, 1
- Asparagine metabolism: 1, 3
- Purine and Pyrimidine Biosynthesis: 1, 2
- Alanine and aspartate metabolism;Nitrogen metabolism: 1, 3
- Transport, Endoplasmic Reticular: 1, 7
- Transport, Lysosomal: 1, 28
- Modeling: ATP maintenance: 1, 36
- Carbohydrate Metabolism: 1, 3
- Transport, Extracellular: 1, 4
- Transport, Outer Membrane Porin: 1, 4
- Porphyrin Metabolism: 1, 1
- Vitamin B12 Metabolism: 1, 1
- Other function: 1, 1
- Nucleotide Metabolism: 1, 2
- Cysteine and methionine metabolism: 1, 5
- Vitamins Cofactor Biosynthesis: 1, 2
- Amino Acid Metabolism: 1, 5
- Peptidoglycan Biosynthesis: 1, 8
- Calvin cycle/Pentose phosphate pathway: 1, 4
- Purine Metabolism: 1, 1
- Heme Degradation: 1, 2
- Histidine Metabolism: 1, 5
- Lipopolysaccharide Biosynthesis Recycling: 1, 1
- Eicosanoid Metabolism: 1, 1
- O-Glycan Biosynthesis: 1, 5
- Redox Metabolism: 1, 14
- Oxidoreduction of electron transfer metabolites: 1, 14
- Proline Metabolism: 1, 3
- Others: 1, 2
- Benzoate degradation: 1, 1
- GlycolysisGluconeogenesis: 1, 6
- Pantothenate and CoA biosynthesis: 1, 2
- Tyrosine; Tryptophan; and Phenylalanine Metabolism: 1, 2
- Glycerophospholipid metabolism: 1, 2
- Vitamin A Metabolism: 1, 3
- Cysteine metabolism;Sulfur metabolism: 1, 6
- TCA cycle;Oxidative phosphorylation: 1, 6
- Phosphate and sulfur: 1, 1
- Cofactor Metabolism: 1, 3
- Retinol metabolism: 1, 3
- Lipopolysaccharide Biosynthesis / Recycling: 1, 1
- Coenzymes and prosthetic groups: 1, 1
- Demand: 1, 0